Lactobacillus mucosae LM1 (Tjmoutinho/Lactobacillus): Carbon fixation in photosynthetic organisms
Organism: Limosilactobacillus mucosae LM1
3 reactions and 4 genes.
The model file names no subsystems; reactions are grouped by the subsystem or pathway that their identifiers have in BiGG, VMH, KEGG or MetaCyc, so a group may be only a fragment of its pathway.

1. Sedoheptulose 1,7-bisphosphate 1-phosphohydrolase (rxn01345_c), EC 3.1.3.11, 3.1.3.37
   H2O + Sedoheptulose 1,7-bisphosphate → Phosphate + Sedoheptulose7-phosphate  (cytosol)
   Genes: 1130798_._5_._peg_._123

2. D-fructose-6-phosphate D-erythrose-4-phosphate-lyase (adding phosphate; acetyl-phosphate-forming) (rxn00548_c), EC 4.1.2.22
   Phosphate + D-fructose-6-phosphate → H2O + Acetylphosphate + D-Erythrose4-phosphate  (cytosol)
   Genes: 1130798_._5_._peg_._2024

3. D-Fructose 6-phosphate:D-glyceraldehyde-3-phosphate glycolaldehyde transferase (rxn00785_c), EC 2.2.1.1
   D-fructose-6-phosphate + Glyceraldehyde3-phosphate ⇌ D-Xylulose5-phosphate + D-Erythrose4-phosphate  (cytosol)
   Genes: 1130798_._5_._peg_._1666 or 1130798_._5_._peg_._210

Genes: 1130798_._5_._peg_._123, 1130798_._5_._peg_._2024, 1130798_._5_._peg_._1666, 1130798_._5_._peg_._210